A KEGG organism pathway
Organism: Fischerella sp. NIES-3754 (Prokaryotes > Bacteria > Cyanobacteriota > Fischerella) (part 2 of 2)
Projected from a reference pathway through KEGG orthologs, so not all of it need apply to this organism.

## Reaction sequence 13
7. 6,7-Dimethyl-8-(D-ribityl)lumazine => Riboflavin. 2 6,7-Dimethyl-8-(D-ribityl)lumazine <=> Riboflavin + 5-Amino-6-(1-D-ribitylamino)uracil (R00066, EC 2.5.1.9). Catalysed by riboflavin synthase: FIS3754_40700.
8. Riboflavin => FMN. ATP + Riboflavin <=> ADP + FMN (R00549, EC 2.7.1.26). Catalysed by riboflavin kinase / FMN adenylyltransferase: FIS3754_47220.
9. FMN => FAD. ATP + FMN <=> Diphosphate + FAD (R00161, EC 2.7.7.2). Catalysed by riboflavin kinase / FMN adenylyltransferase: FIS3754_47220.

## Reaction sequence 14 (genes listed for only part of it)
1. Cob(II)yrinate a,c diamide => Adenosyl cobyrinate a,c diamide. 2 ATP + 2 Cob(II)yrinate a,c diamide + [Reduced NADPH---hemoprotein reductase] <=> 2 Triphosphate + 2 Adenosyl cobyrinate a,c diamide + [Oxidized NADPH---hemoprotein reductase] (R12184, EC 2.5.1.17). Catalysed by cob(I)alamin adenosyltransferase: FIS3754_05340; cob(I)alamin adenosyltransferase: FIS3754_21200, FIS3754_31490.
2. Adenosyl cobyrinate a,c diamide => Adenosyl cobyrinate hexaamide. Adenosyl cobyrinate a,c diamide + 4 L-Glutamine + 4 ATP + 4 H2O <=> Adenosyl cobyrinate hexaamide + 4 L-Glutamate + 4 Orthophosphate + 4 ADP (R05225, EC 6.3.5.10). Catalysed by adenosylcobyric acid synthase: FIS3754_41420.
3. Adenosyl cobyrinate hexaamide => Adenosyl cobinamide. ATP + Adenosyl cobyrinate hexaamide + (R)-1-Aminopropan-2-ol <=> ADP + Orthophosphate + Adenosyl cobinamide (R07302, EC 6.3.1.10). Catalysed by adenosylcobinamide-phosphate synthase: FIS3754_08860.
4. Adenosyl cobinamide => Adenosyl cobinamide phosphate. Adenosyl cobinamide + ATP <=> Adenosyl cobinamide phosphate + ADP (R05221, EC 2.7.1.156). Catalysed by adenosylcobinamide kinase / adenosylcobinamide-phosphate guanylyltransferase: FIS3754_05560. Alternatively: Adenosyl cobinamide + GTP <=> Adenosyl cobinamide phosphate + GDP (R06558, EC 2.7.1.156). Catalysed by adenosylcobinamide kinase / adenosylcobinamide-phosphate guanylyltransferase: FIS3754_05560.
Alternative to steps 3-4: Adenosyl cobyrinate hexaamide => Adenosyl cobinamide phosphate. Adenosyl cobyrinate hexaamide + D-1-Aminopropan-2-ol O-phosphate + ATP <=> Adenosyl cobinamide phosphate + ADP + Orthophosphate (R06529, EC 6.3.1.10). Catalysed by adenosylcobinamide-phosphate synthase: FIS3754_08860.
5. Adenosyl cobinamide phosphate => Adenosine-GDP-cobinamide. Adenosyl cobinamide phosphate + GTP <=> Adenosine-GDP-cobinamide + Diphosphate (R05222, EC 2.7.7.62). Catalysed by adenosylcobinamide kinase / adenosylcobinamide-phosphate guanylyltransferase: FIS3754_05560.
6. New starting compound: Dimethylbenzimidazole => N1-(5-Phospho-alpha-D-ribosyl)-5,6-dimethylbenzimidazole. Reaction R04148. No gene is listed for this step.
7. N1-(5-Phospho-alpha-D-ribosyl)-5,6-dimethylbenzimidazole => alpha-Ribazole. Reaction R04594. No gene is listed for this step.
8. Adenosine-GDP-cobinamide + alpha-Ribazole => Cobamide coenzyme. Cobamide coenzyme + GMP <=> Adenosine-GDP-cobinamide + alpha-Ribazole (R05223, EC 2.7.8.26). Catalysed by adenosylcobinamide-GDP ribazoletransferase: FIS3754_42060.

## Reaction sequence 15 (genes listed for only part of it)
1. Malonyl-[acyl-carrier protein] => Malonyl-[acp] methyl ester. Reaction R09543. No gene is listed for this step.
2. Malonyl-[acp] methyl ester => 3-Ketoglutaryl-[acp] methyl ester. Malonyl-[acp] methyl ester + Malonyl-[acyl-carrier protein] <=> 3-Ketoglutaryl-[acp] methyl ester + CO2 + Acyl-carrier protein (R10115, EC 2.3.1.179). Catalysed by 3-oxoacyl-[acyl-carrier-protein] synthase II: FIS3754_04820, FIS3754_47660.
3. 3-Ketoglutaryl-[acp] methyl ester => 3-Hydroxyglutaryl-[acp] methyl ester. 3-Ketoglutaryl-[acp] methyl ester + NADPH + H+ <=> 3-Hydroxyglutaryl-[acp] methyl ester + NADP+ (R10116, EC 1.1.1.100). Catalysed by 3-oxoacyl-[acyl-carrier protein] reductase: FIS3754_13900.
4. 3-Hydroxyglutaryl-[acp] methyl ester => Enoylglutaryl-[acp] methyl ester. 3-Hydroxyglutaryl-[acp] methyl ester <=> Enoylglutaryl-[acp] methyl ester + H2O (R10117, EC 4.2.1.59). Catalysed by 3-hydroxyacyl-[acyl-carrier-protein] dehydratase: FIS3754_38080.
5. Enoylglutaryl-[acp] methyl ester => Glutaryl-[acp] methyl ester. Enoylglutaryl-[acp] methyl ester + NADPH + H+ <=> Glutaryl-[acp] methyl ester + NADP+ (R10118, EC 1.3.1.10). Catalysed by enoyl-[acyl-carrier protein] reductase I: FIS3754_47780.
6. Glutaryl-[acp] methyl ester => 3-Ketopimeloyl-[acp] methyl ester. Glutaryl-[acp] methyl ester + Malonyl-[acyl-carrier protein] <=> 3-Ketopimeloyl-[acp] methyl ester + CO2 + Acyl-carrier protein (R10119, EC 2.3.1.179). Catalysed by 3-oxoacyl-[acyl-carrier-protein] synthase II: FIS3754_04820, FIS3754_47660.
7. 3-Ketopimeloyl-[acp] methyl ester => 3-Hydroxypimeloyl-[acp] methyl ester. 3-Ketopimeloyl-[acp] methyl ester + NADPH + H+ <=> 3-Hydroxypimeloyl-[acp] methyl ester + NADP+ (R10120, EC 1.1.1.100). Catalysed by 3-oxoacyl-[acyl-carrier protein] reductase: FIS3754_13900.
8. 3-Hydroxypimeloyl-[acp] methyl ester => Enoylpimeloyl-[acp] methyl ester. 3-Hydroxypimeloyl-[acp] methyl ester <=> Enoylpimeloyl-[acp] methyl ester + H2O (R10121, EC 4.2.1.59). Catalysed by 3-hydroxyacyl-[acyl-carrier-protein] dehydratase: FIS3754_38080.
9. Enoylpimeloyl-[acp] methyl ester => Pimeloyl-[acyl-carrier protein] methyl ester. Enoylpimeloyl-[acp] methyl ester + NADPH + H+ <=> Pimeloyl-[acyl-carrier protein] methyl ester + NADP+ (R10122, EC 1.3.1.10). Catalysed by enoyl-[acyl-carrier protein] reductase I: FIS3754_47780.
10. Pimeloyl-[acyl-carrier protein] methyl ester => Pimeloyl-[acyl-carrier protein]. Reaction R09725. No gene is listed for this step.

## Reaction sequence 16
1. L-Glutamine => Carbamoyl phosphate. 2 ATP + L-Glutamine + HCO3- + H2O <=> 2 ADP + Orthophosphate + L-Glutamate + Carbamoyl phosphate (R00575, EC 6.3.5.5). Catalysed by carbamoyl-phosphate synthase large subunit: FIS3754_38420; carbamoyl-phosphate synthase small subunit: FIS3754_20590.
2. Carbamoyl phosphate => N-Carbamoyl-L-aspartate. Carbamoyl phosphate + L-Aspartate <=> Orthophosphate + N-Carbamoyl-L-aspartate (R01397, EC 2.1.3.2). Catalysed by aspartate carbamoyltransferase catalytic subunit: FIS3754_27310.
3. N-Carbamoyl-L-aspartate => (S)-Dihydroorotate. (S)-Dihydroorotate + H2O <=> N-Carbamoyl-L-aspartate (R01993, EC 3.5.2.3). Catalysed by dihydroorotase: FIS3754_21020, FIS3754_30180.
4. (S)-Dihydroorotate => Orotate. (S)-Dihydroorotate + Fumarate <=> Orotate + Succinate (R01867, EC 1.3.98.1). Catalysed by dihydroorotate dehydrogenase (fumarate): FIS3754_27360. Alternatively: (S)-Dihydroorotate + Quinone <=> Orotate + Hydroquinone (R01868, EC 1.3.5.2). Catalysed by dihydroorotate dehydrogenase: FIS3754_21180.
5. Orotate + 5-Phospho-alpha-D-ribose 1-diphosphate => Orotidine 5'-phosphate. Orotidine 5'-phosphate + Diphosphate <=> Orotate + 5-Phospho-alpha-D-ribose 1-diphosphate (R01870, EC 2.4.2.10). Catalysed by orotate phosphoribosyltransferase: FIS3754_37470.
6. Orotidine 5'-phosphate => UMP. Orotidine 5'-phosphate <=> UMP + CO2 (R00965, EC 4.1.1.23). Catalysed by orotidine-5'-phosphate decarboxylase: FIS3754_07260.

## Reaction sequence 17 (genes listed for only part of it)
1. Sulfur-carrier protein => Adenylyl-[sulfur-carrier protein]. Reaction R07459. No gene is listed for this step.
2. Adenylyl-[sulfur-carrier protein] => Thiocarboxy-[sulfur-carrier protein]. Reaction R07461. No gene is listed for this step.
3. New starting compound: L-Tyrosine => Iminoglycine. Reaction R10246. No gene is listed for this step.
4. 1-Deoxy-D-xylulose 5-phosphate + Iminoglycine + Thiocarboxy-[sulfur-carrier protein] => 2-[(2R,5Z)-2-Carboxy-4-methylthiazol-5(2H)-ylidene]ethyl phosphate. 1-Deoxy-D-xylulose 5-phosphate + Iminoglycine + Thiocarboxy-[sulfur-carrier protein] <=> 2-[(2R,5Z)-2-Carboxy-4-methylthiazol-5(2H)-ylidene]ethyl phosphate + Sulfur-carrier protein + 2 H2O (R10247, EC 2.8.1.10). Catalysed by thiazole synthase: FIS3754_00610.
5. 2-[(2R,5Z)-2-Carboxy-4-methylthiazol-5(2H)-ylidene]ethyl phosphate => 2-(2-Carboxy-4-methylthiazol-5-yl)ethyl phosphate. Reaction R09977. No gene is listed for this step.
6. New starting compound: Aminoimidazole ribotide => 4-Amino-2-methyl-5-(phosphooxymethyl)pyrimidine. Aminoimidazole ribotide + S-Adenosyl-L-methionine <=> 4-Amino-2-methyl-5-(phosphooxymethyl)pyrimidine + 5'-Deoxyadenosine + L-Methionine + Formate + CO (R03472, EC 4.1.99.17). Catalysed by phosphomethylpyrimidine synthase: FIS3754_37460.
7. 4-Amino-2-methyl-5-(phosphooxymethyl)pyrimidine => 4-Amino-5-hydroxymethyl-2-methylpyrimidine diphosphate. ATP + 4-Amino-2-methyl-5-(phosphooxymethyl)pyrimidine <=> ADP + 4-Amino-5-hydroxymethyl-2-methylpyrimidine diphosphate (R04509, EC 2.7.4.7). Catalysed by hydroxymethylpyrimidine/phosphomethylpyrimidine kinase: FIS3754_43980.
8. 4-Amino-5-hydroxymethyl-2-methylpyrimidine diphosphate + 2-(2-Carboxy-4-methylthiazol-5-yl)ethyl phosphate => Thiamin monophosphate. 4-Amino-5-hydroxymethyl-2-methylpyrimidine diphosphate + 2-(2-Carboxy-4-methylthiazol-5-yl)ethyl phosphate <=> Thiamin monophosphate + Diphosphate + CO2 (R10712, EC 2.5.1.3). Catalysed by thiamine-phosphate pyrophosphorylase: FIS3754_18420.
9. Thiamin monophosphate => Thiamin diphosphate. ATP + Thiamin monophosphate <=> ADP + Thiamin diphosphate (R00617, EC 2.7.4.16). Catalysed by thiamine-monophosphate kinase: FIS3754_36620.

## Reaction sequence 18 (genes listed for only part of it)
1. L-Valine <=> 3-Methyl-2-oxobutanoic acid. L-Valine + 2-Oxoglutarate <=> 3-Methyl-2-oxobutanoic acid + L-Glutamate (R01214, EC 2.6.1.42). Catalysed by branched-chain amino acid aminotransferase: FIS3754_44330.
2. 3-Methyl-2-oxobutanoic acid => 2-Dehydropantoate. 5,10-Methylenetetrahydrofolate + 3-Methyl-2-oxobutanoic acid + H2O <=> Tetrahydrofolate + 2-Dehydropantoate (R01226, EC 2.1.2.11). Catalysed by 3-methyl-2-oxobutanoate hydroxymethyltransferase: FIS3754_41280.
3. 2-Dehydropantoate => (R)-Pantoate. Reaction R02472. No gene is listed for this step.
4. New starting compound: L-Aspartate => beta-Alanine. L-Aspartate <=> beta-Alanine + CO2 (R00489, EC 4.1.1.11). Catalysed by aspartate 1-decarboxylase: FIS3754_25760.
5. (R)-Pantoate + beta-Alanine => Pantothenate. ATP + (R)-Pantoate + beta-Alanine <=> AMP + Diphosphate + Pantothenate (R02473, EC 6.3.2.1). Catalysed by pantoate ligase / CMP/dCMP kinase: FIS3754_39500.

## Reaction sequence 19 (genes listed for only part of it)
1. Tetrahydrofolate => 5,10-Methylenetetrahydrofolate. 5,10-Methylenetetrahydrofolate + Glycine + H2O <=> Tetrahydrofolate + L-Serine (R00945, EC 2.1.2.1). Catalysed by glycine hydroxymethyltransferase: FIS3754_29320.
2. 5,10-Methylenetetrahydrofolate <=> 5,10-Methenyltetrahydrofolate. 5,10-Methylenetetrahydrofolate + NADP+ <=> 5,10-Methenyltetrahydrofolate + NADPH (R01220, EC 1.5.1.5). Catalysed by methylenetetrahydrofolate dehydrogenase (NADP+) / methenyltetrahydrofolate cyclohydrolase: FIS3754_39630.
3. 5,10-Methenyltetrahydrofolate <=> 10-Formyltetrahydrofolate. 5,10-Methenyltetrahydrofolate + H2O <=> 10-Formyltetrahydrofolate + H+ (R01655, EC 3.5.4.9). Catalysed by methylenetetrahydrofolate dehydrogenase (NADP+) / methenyltetrahydrofolate cyclohydrolase: FIS3754_39630.
4. 10-Formyltetrahydrofolate => Tetrahydrofolate. Reaction R00943. No gene is listed for this step.

## Further reactions
Chorismate <=> 4-Hydroxybenzoate. 4-Hydroxybenzoate + Pyruvate <=> Chorismate (R01302, EC 4.1.3.40). Catalysed by chorismate lyase: FIS3754_44360.
4-Hydroxybenzoate + all-trans-Polyprenyl diphosphate => 4-Hydroxy-3-polyprenylbenzoate. all-trans-Polyprenyl diphosphate + 4-Hydroxybenzoate <=> 4-Hydroxy-3-polyprenylbenzoate + Diphosphate (R05000, EC 2.5.1.39). Catalysed by 4-hydroxybenzoate polyprenyltransferase: FIS3754_27700.
4-Hydroxy-3-polyprenylbenzoate => 2-Polyprenylphenol. 2-Polyprenylphenol + CO2 <=> 4-Hydroxy-3-polyprenylbenzoate (R04985, EC 4.1.1.98). Catalysed by 4-hydroxy-3-polyprenylbenzoate decarboxylase: FIS3754_12920; flavin prenyltransferase: FIS3754_39320.
2-Polyprenyl-6-methoxyphenol => 2-Methoxy-6-all-trans-polyprenyl-1,4-benzoquinol. 2-Polyprenyl-6-methoxyphenol + Oxygen <=> 2-Methoxy-6-all-trans-polyprenyl-1,4-benzoquinol + H2O (R12658, EC 1.14.13.-). Catalysed by 2-octaprenyl-6-methoxyphenol hydroxylase: FIS3754_48590.
Coproporphyrin III => Fe-coproporphyrin III. Fe-coproporphyrin III + 2 H+ <=> Coproporphyrin III + Fe2+ (R11329, EC 4.99.1.9). Catalysed by protoporphyrin/coproporphyrin ferrochelatase: FIS3754_05510, FIS3754_27400.
D-Fructose 6-phosphate => D-Mannose 6-phosphate. D-Mannose 6-phosphate <=> D-Fructose 6-phosphate (R00772, EC 5.3.1.8). Catalysed by mannose-6-phosphate isomerase: FIS3754_01980, FIS3754_35300.
D-Mannose 1-phosphate => GDP-mannose. GTP + D-Mannose 1-phosphate <=> Diphosphate + GDP-mannose (R00885, EC 2.7.7.13). Catalysed by mannose-1-phosphate guanylyltransferase: FIS3754_34260.
7,8-Dihydroneopterin => 6-(Hydroxymethyl)-7,8-dihydropterin. 7,8-Dihydroneopterin <=> Glycolaldehyde + 6-(Hydroxymethyl)-7,8-dihydropterin (R03504, EC 4.1.2.25). Catalysed by 7,8-dihydroneopterin aldolase/epimerase/oxygenase: FIS3754_06200.
6-(Hydroxymethyl)-7,8-dihydropterin => Dihydropteroate. 6-(Hydroxymethyl)-7,8-dihydropterin + 4-Aminobenzoate <=> Dihydropteroate + H2O (R03066, EC 2.5.1.15). Catalysed by dihydropteroate synthase: FIS3754_20230.
6-Hydroxymethyl-7,8-dihydropterin diphosphate => Dihydropteroate. 6-Hydroxymethyl-7,8-dihydropterin diphosphate + 4-Aminobenzoate <=> Diphosphate + Dihydropteroate (R03067, EC 2.5.1.15). Catalysed by dihydropteroate synthase: FIS3754_20230.
Dihydropteroate => Dihydrofolate. ATP + Dihydropteroate + L-Glutamate <=> ADP + Orthophosphate + Dihydrofolate (R02237, EC 6.3.2.12, 6.3.2.17). Catalysed by dihydrofolate synthase / folylpolyglutamate synthase: FIS3754_32390.
D-Glucose 1-phosphate => UDP-glucose. UTP + D-Glucose 1-phosphate <=> Diphosphate + UDP-glucose (R00289, EC 2.7.7.9). Catalysed by UTP--glucose-1-phosphate uridylyltransferase: FIS3754_33200; UTP---glucose-1-phosphate uridylyltransferase: FIS3754_34260.
UDP-glucose => UDP-glucuronate. UDP-glucose + H2O + 2 NAD+ <=> UDP-glucuronate + 2 NADH + 2 H+ (R00286, EC 1.1.1.22). Catalysed by UDPglucose 6-dehydrogenase: FIS3754_14580.
2-Oxo-3-hydroxy-4-phosphobutanoate <=> O-Phospho-4-hydroxy-L-threonine. O-Phospho-4-hydroxy-L-threonine + 2-Oxoglutarate <=> 2-Oxo-3-hydroxy-4-phosphobutanoate + L-Glutamate (R05085, EC 2.6.1.52). Catalysed by phosphoserine aminotransferase: FIS3754_09240.
3-Amino-2-oxopropyl phosphate => Pyridoxine phosphate. 3-Amino-2-oxopropyl phosphate + 1-Deoxy-D-xylulose 5-phosphate <=> Pyridoxine phosphate + Orthophosphate + 2 H2O (R05838, EC 2.6.99.2). Catalysed by pyridoxine 5-phosphate synthase: FIS3754_39570.
Pyridoxine phosphate => Pyridoxal phosphate. Pyridoxine phosphate + Oxygen <=> Hydrogen peroxide + Pyridoxal phosphate (R00278, EC 1.4.3.5). Catalysed by pyridoxamine 5'-phosphate oxidase: FIS3754_34230, FIS3754_39880.
Thiamin monophosphate => Thiamine. Thiamin monophosphate + H2O <=> Thiamine + Orthophosphate (R02135, EC 3.1.3.1). Catalysed by alkaline phosphatase: FIS3754_47970.
5-Amino-6-(1-D-ribitylamino)uracil => 5-Amino-5-(4-hydroxybenzyl)-6-(D-ribitylimino)-5,6-dihydrouracil. 5-Amino-6-(1-D-ribitylamino)uracil + L-Tyrosine + S-Adenosyl-L-methionine <=> 5-Amino-5-(4-hydroxybenzyl)-6-(D-ribitylimino)-5,6-dihydrouracil + Iminoglycine + L-Methionine + 5'-Deoxyadenosine (R12161, EC 2.5.1.147). Catalysed by 5-amino-6-(D-ribitylamino)uracil---L-tyrosine 4-hydroxyphenyl transferase: FIS3754_21440.
5-Amino-5-(4-hydroxybenzyl)-6-(D-ribitylimino)-5,6-dihydrouracil => 7,8-Didemethyl-8-hydroxy-5-deazariboflavin. 5-Amino-5-(4-hydroxybenzyl)-6-(D-ribitylimino)-5,6-dihydrouracil + S-Adenosyl-L-methionine <=> 7,8-Didemethyl-8-hydroxy-5-deazariboflavin + Ammonia + L-Methionine + 5'-Deoxyadenosine (R12162, EC 4.3.1.32). Catalysed by 7,8-didemethyl-8-hydroxy-5-deazariboflavin synthase: FIS3754_26660.
7,8-Diaminononanoate => Dethiobiotin. ATP + 7,8-Diaminononanoate + CO2 <=> ADP + Orthophosphate + Dethiobiotin (R03182, EC 6.3.3.3). Catalysed by dethiobiotin synthetase: FIS3754_39190.
(2R)-O-Phospho-3-sulfolactate => (2R)-3-Sulfolactate. (2R)-O-Phospho-3-sulfolactate + H2O <=> (2R)-3-Sulfolactate + Orthophosphate (R05789, EC 3.1.3.71). Catalysed by 2-phosphosulfolactate phosphatase: FIS3754_29570.
3-Aminopropanal => beta-Alanine. 3-Aminopropanal + NAD+ + H2O <=> beta-Alanine + NADH + H+ (R00904, EC 1.2.1.3). Catalysed by aldehyde dehydrogenase (NAD+): FIS3754_13750.
gamma-L-Glutamyl-L-cysteine => Glutathione. ATP + gamma-L-Glutamyl-L-cysteine + Glycine <=> ADP + Orthophosphate + Glutathione (R00497, EC 6.3.2.3). Catalysed by glutathione synthase: FIS3754_36060.
2-Methyl-6-solanyl-1,4-benzoquinol => Plastoquinol-9. S-Adenosyl-L-methionine + 2-Methyl-6-solanyl-1,4-benzoquinol <=> S-Adenosyl-L-homocysteine + Plastoquinol-9 (R10709, EC 2.1.1.295). Catalysed by MPBQ/MSBQ methyltransferase: FIS3754_43390.
7,8-Dihydroneopterin 3'-triphosphate => 7,8-Dihydroneopterin. 7,8-Dihydroneopterin 3'-triphosphate + 3 H2O <=> 7,8-Dihydroneopterin + 3 Orthophosphate (R04620, EC 3.1.3.1). Catalysed by alkaline phosphatase: FIS3754_47970; alkaline phosphatase D: FIS3754_40020.
Chorismate => 4-Amino-4-deoxychorismate. Chorismate + L-Glutamine <=> 4-Amino-4-deoxychorismate + L-Glutamate (R01716, EC 2.6.1.85). Catalysed by para-aminobenzoate synthetase component I: FIS3754_33970.
4-Amino-4-deoxychorismate => 4-Aminobenzoate. 4-Amino-4-deoxychorismate <=> 4-Aminobenzoate + Pyruvate (R05553, EC 4.1.3.38). Catalysed by 4-amino-4-deoxychorismate lyase: FIS3754_01480.
Heme => Heme O. Heme + H2O + trans,trans-Farnesyl diphosphate <=> Heme O + Diphosphate (R07411, EC 2.5.1.141). Catalysed by heme o synthase: FIS3754_24590, FIS3754_26070.
Heme O => Heme A. Heme O + H2O + 2 Acceptor <=> Heme A + 2 Reduced acceptor (R07412, EC 1.17.99.9). Catalysed by heme a synthase: FIS3754_26080.
GTP => 7,8-Dihydroneopterin 3'-triphosphate. GTP + H2O <=> 7,8-Dihydroneopterin 3'-triphosphate + Formate (R00424, EC 3.5.4.16). Catalysed by GTP cyclohydrolase IA: FIS3754_06350.
7,8-Dihydroneopterin 3'-triphosphate => 6-Pyruvoyltetrahydropterin. 7,8-Dihydroneopterin 3'-triphosphate <=> 6-Pyruvoyltetrahydropterin + Triphosphate (R04286, EC 4.2.3.12). Catalysed by 6-pyruvoyltetrahydropterin/6-carboxytetrahydropterin synthase: FIS3754_47070, FIS3754_49970.
4-Methyl-5-(2-phosphooxyethyl)thiazole + 4-Amino-5-hydroxymethyl-2-methylpyrimidine diphosphate => Thiamin monophosphate. 4-Amino-5-hydroxymethyl-2-methylpyrimidine diphosphate + 4-Methyl-5-(2-phosphooxyethyl)thiazole <=> Diphosphate + Thiamin monophosphate (R03223, EC 2.5.1.3). Catalysed by thiamine-phosphate pyrophosphorylase: FIS3754_18420.
NAD+ => NADP+. ATP + NAD+ <=> ADP + NADP+ (R00104, EC 2.7.1.23). Catalysed by NAD+ kinase: FIS3754_29850, FIS3754_45820.
Tetrahydrofolate <=> THF-L-glutamate. ATP + Tetrahydrofolate + L-Glutamate <=> ADP + Orthophosphate + THF-L-glutamate (R00942, EC 6.3.2.17). Catalysed by dihydrofolate synthase / folylpolyglutamate synthase: FIS3754_32390.
Thiamine => 5-(2-Hydroxyethyl)-4-methylthiazole + 4-Amino-5-hydroxymethyl-2-methylpyrimidine. Thiamine + H2O <=> 4-Amino-5-hydroxymethyl-2-methylpyrimidine + 5-(2-Hydroxyethyl)-4-methylthiazole + H+ (R02133, EC 3.5.99.2). Catalysed by thiaminase (transcriptional activator TenA): FIS3754_15470.
4-Amino-5-hydroxymethyl-2-methylpyrimidine => 4-Amino-2-methyl-5-(phosphooxymethyl)pyrimidine. ATP + 4-Amino-5-hydroxymethyl-2-methylpyrimidine <=> ADP + 4-Amino-2-methyl-5-(phosphooxymethyl)pyrimidine (R03471, EC 2.7.1.49). Catalysed by hydroxymethylpyrimidine/phosphomethylpyrimidine kinase: FIS3754_43980.
Enzyme N6-(dihydrolipoyl)lysine <=> Enzyme N6-(lipoyl)lysine. Enzyme N6-(dihydrolipoyl)lysine + NAD+ <=> Enzyme N6-(lipoyl)lysine + NADH + H+ (R07618, EC 1.8.1.4). Catalysed by dihydrolipoyl dehydrogenase: FIS3754_32060.
L-Methionine => S-Adenosyl-L-methionine. Orthophosphate + Diphosphate + S-Adenosyl-L-methionine <=> ATP + L-Methionine + H2O (R00177, EC 2.5.1.6). Catalysed by S-adenosylmethionine synthetase: FIS3754_01760, FIS3754_45420.
Nicotinate => Nicotinate D-ribonucleotide. Nicotinate D-ribonucleotide + Diphosphate + ADP + Orthophosphate <=> Nicotinate + 5-Phospho-alpha-D-ribose 1-diphosphate + ATP + H2O + H+ (R01724, EC 6.3.4.21). Catalysed by nicotinate phosphoribosyltransferase: FIS3754_41740.
Cob(I)alamin => Cobamide coenzyme. ATP + Cob(I)alamin <=> Triphosphate + Cobamide coenzyme (R01492, EC 2.5.1.17). Catalysed by cob(I)alamin adenosyltransferase: FIS3754_05340; cob(I)alamin adenosyltransferase: FIS3754_21200, FIS3754_31490.
3-(4-Hydroxyphenyl)pyruvate => Homogentisate. 3-(4-Hydroxyphenyl)pyruvate + Oxygen <=> Homogentisate + CO2 (R02521, EC 1.13.11.27). Catalysed by 4-hydroxyphenylpyruvate dioxygenase: FIS3754_20950.
L-Cysteine => [Enzyme]-S-sulfanylcysteine. [Enzyme]-cysteine + L-Cysteine <=> [Enzyme]-S-sulfanylcysteine + L-Alanine (R07460, EC 2.8.1.7). Catalysed by cysteine desulfurase: FIS3754_01400, FIS3754_24430, FIS3754_25320, FIS3754_38890.
Reduced FMN => Dimethylbenzimidazole. Reduced FMN + Oxygen <=> Dimethylbenzimidazole + D-Erythrose 4-phosphate + H2O (R09083, EC 1.13.11.79). Catalysed by 5,6-dimethylbenzimidazole synthase: FIS3754_24110.
Octanoic acid => [Lipoyl-carrier protein E2]-N6-octanoyl-L-lysine. ATP + Octanoic acid + Lipoyl-carrier protein E2 <=> [Lipoyl-carrier protein E2]-N6-octanoyl-L-lysine + AMP + Diphosphate (R12429, EC 6.3.1.20). Catalysed by lipoate---protein ligase: FIS3754_48200.
THF-polyglutamate <=> THF-polyglutamate. ATP + THF-polyglutamate(n) + L-Glutamate <=> ADP + Orthophosphate + THF-polyglutamate(n+1) (R04241, EC 6.3.2.17). Catalysed by dihydrofolate synthase / folylpolyglutamate synthase: FIS3754_32390.

## Other genes on the map
FIS3754_26280: 2-amino-4-hydroxy-6-hydroxymethyldihydropteridine pyrophosphokinase [K00950; EC 2.7.6.3]

The pathway described above: Biosynthesis of cofactors - Fischerella sp. NIES-3754
KEGG pathway fis01240

## Modules complete in this genome
Tocopherol/tocotorienol biosynthesis, homogentisate + phytyl/geranylgeranyl-PP => tocopherol/tocotorienol (M00112)
Adenine ribonucleotide biosynthesis, IMP => ADP,ATP (M00049)
Pyrimidine ribonucleotide biosynthesis, UMP => UDP/UTP,CDP/CTP (M00052)
NAD biosynthesis, aspartate => quinolinate => NAD (M00115)
Coenzyme A biosynthesis, pantothenate => CoA (M00120)
Heme biosynthesis, plants and bacteria, glutamate => heme (M00121)
Lipoic acid biosynthesis, plants and bacteria, octanoyl-ACP => dihydrolipoyl-E2/H (M00881)
Molybdenum cofactor biosynthesis, GTP => molybdenum cofactor (M00880)
Phylloquinone biosynthesis, chorismate (+ phytyl-PP) => phylloquinol (M00932)
Biotin biosynthesis, BioU pathway, pimeloyl-ACP/CoA => biotin (M00950)
